One subsystem of AGORA2 Klebsiella pneumoniae subsp pneumoniae ST258 K28BO, a genome-scale metabolic model of Klebsiella pneumoniae subsp pneumoniae ST258 K28BO, version 2.01: 5 reactions and 11 genes.
Reactions are grouped by the subsystem they have in other AGORA2 strains.

reaction | equation | compartment | EC | gene rule | PMID
2,3-dihydroxybenzoate adenylate synthase | 2,3-Dihydroxybenzoate + ATP + H+ -> (2,3-Dihydroxybenzoyl)adenylate + Diphosphate | cytoplasm | 2.7.7.58 | BN427_RS07445 | -
Malonate decarboxylase | Malonate + H+ -> Acetate + CO2 | cytoplasm | 4.1.1.89 | unknown gene and BN427_RS06750 and BN427_RS06740 and (WP_004152239.1 or WP_002888347.1) and BN427_RS06745 and BN427_RS06730 and unknown gene | -
NADPH protein-disulfide oxidoreductase | NADP+ + Protein dithiol <-> H+ + NADPH + Protein disulfide | cytoplasm | - | BN427_RS13650 | -
triphosphoribosyl-dephospho-CoA synthase | ATP + Dephospho-CoA + H+ <-> Adenine + 2-(5-triphosphoribosyl)-3-dephospho-CoA | cytoplasm | - | BN427_RS11310 or WP_002913827.1 | -
Peptide-methionine thioredoxin-disulfide S-oxidoreductase | H2O + Peptide-L-methionine + Oxidized thioredoxin <-> Peptide-L-methionine (R)-S-oxide + Reduced thioredoxin | cytoplasm | - | BN427_RS16240 | -

Subsystem: Others